A KEGG organism pathway
Organism: Chimaeribacter arupi (Prokaryotes > Bacteria > Enterobacteria > Chimaeribacter) (part 2 of 9)
Genes are placed on KEGG's reference pathway by orthology. The organism may not use every step.

Reaction sequence 6:
8) (R)-3-Hydroxy-3-methyl-2-oxopentanoate => (R)-2,3-Dihydroxy-3-methylpentanoate. (R)-2,3-Dihydroxy-3-methylpentanoate + NADP+ <=> (R)-3-Hydroxy-3-methyl-2-oxopentanoate + NADPH + H+ (R05068, EC 1.1.1.86). Catalysed by ketol-acid reductoisomerase: ilvC.
9) (R)-2,3-Dihydroxy-3-methylpentanoate <=> (S)-3-Methyl-2-oxopentanoic acid. (R)-2,3-Dihydroxy-3-methylpentanoate <=> (S)-3-Methyl-2-oxopentanoic acid + H2O (R05070, EC 4.2.1.9). Catalysed by dihydroxy-acid dehydratase: ilvD.
10) (S)-3-Methyl-2-oxopentanoic acid <=> L-Isoleucine. L-Isoleucine + 2-Oxoglutarate <=> (S)-3-Methyl-2-oxopentanoic acid + L-Glutamate (R02199, EC 2.6.1.42). Catalysed by branched-chain amino acid aminotransferase: P0E69_19120.

Reaction sequence 7:
1) 5-Phospho-alpha-D-ribose 1-diphosphate + L-Glutamine <=> 5-Phosphoribosylamine. 5-Phosphoribosylamine + Diphosphate + L-Glutamate <=> L-Glutamine + 5-Phospho-alpha-D-ribose 1-diphosphate + H2O (R01072, EC 2.4.2.14). Catalysed by amidophosphoribosyltransferase: purF (P0E69_05915).
2) 5-Phosphoribosylamine <=> 5'-Phosphoribosylglycinamide. ATP + 5-Phosphoribosylamine + Glycine <=> ADP + Orthophosphate + 5'-Phosphoribosylglycinamide (R04144, EC 6.3.4.13). Catalysed by phosphoribosylamine---glycine ligase: purD (P0E69_18405).
3) 5'-Phosphoribosylglycinamide <=> 5'-Phosphoribosyl-N-formylglycinamide. Formate + ATP + 5'-Phosphoribosylglycinamide <=> ADP + Orthophosphate + 5'-Phosphoribosyl-N-formylglycinamide (R06974, EC 6.3.1.21). Catalysed by phosphoribosylglycinamide formyltransferase 2: purT (P0E69_11990).
4) 5'-Phosphoribosyl-N-formylglycinamide <=> 2-(Formamido)-N1-(5'-phosphoribosyl)acetamidine. ATP + 5'-Phosphoribosyl-N-formylglycinamide + L-Glutamine + H2O <=> ADP + Orthophosphate + 2-(Formamido)-N1-(5'-phosphoribosyl)acetamidine + L-Glutamate (R04463, EC 6.3.5.3). Catalysed by phosphoribosylformylglycinamidine synthase: purL (P0E69_04895).
5) 2-(Formamido)-N1-(5'-phosphoribosyl)acetamidine <=> Aminoimidazole ribotide. ATP + 2-(Formamido)-N1-(5'-phosphoribosyl)acetamidine <=> ADP + Orthophosphate + Aminoimidazole ribotide (R04208, EC 6.3.3.1). Catalysed by phosphoribosylformylglycinamidine cyclo-ligase: purM (P0E69_05235).
6) Aminoimidazole ribotide <=> 5-Carboxyamino-1-(5-phospho-D-ribosyl)imidazole. ATP + Aminoimidazole ribotide + HCO3- <=> ADP + Orthophosphate + 5-Carboxyamino-1-(5-phospho-D-ribosyl)imidazole (R07404, EC 6.3.4.18). Catalysed by 5-(carboxyamino)imidazole ribonucleotide synthase: purK (P0E69_14805).
7) 5-Carboxyamino-1-(5-phospho-D-ribosyl)imidazole <=> 1-(5-Phospho-D-ribosyl)-5-amino-4-imidazolecarboxylate (R07405, EC 5.4.99.18). Catalysed by 5-(carboxyamino)imidazole ribonucleotide mutase: purE (P0E69_14800).
8) 1-(5-Phospho-D-ribosyl)-5-amino-4-imidazolecarboxylate <=> 1-(5'-Phosphoribosyl)-5-amino-4-(N-succinocarboxamide)-imidazole. ATP + 1-(5-Phospho-D-ribosyl)-5-amino-4-imidazolecarboxylate + L-Aspartate <=> ADP + Orthophosphate + 1-(5'-Phosphoribosyl)-5-amino-4-(N-succinocarboxamide)-imidazole (R04591, EC 6.3.2.6). Catalysed by phosphoribosylaminoimidazole-succinocarboxamide synthase: P0E69_05290.
9) 1-(5'-Phosphoribosyl)-5-amino-4-(N-succinocarboxamide)-imidazole <=> 1-(5'-Phosphoribosyl)-5-amino-4-imidazolecarboxamide. 1-(5'-Phosphoribosyl)-5-amino-4-(N-succinocarboxamide)-imidazole <=> Fumarate + 1-(5'-Phosphoribosyl)-5-amino-4-imidazolecarboxamide (R04559, EC 4.3.2.2). Catalysed by adenylosuccinate lyase: purB (P0E69_12175).
10) 1-(5'-Phosphoribosyl)-5-amino-4-imidazolecarboxamide <=> 1-(5'-Phosphoribosyl)-5-formamido-4-imidazolecarboxamide. 10-Formyltetrahydrofolate + 1-(5'-Phosphoribosyl)-5-amino-4-imidazolecarboxamide <=> Tetrahydrofolate + 1-(5'-Phosphoribosyl)-5-formamido-4-imidazolecarboxamide (R04560, EC 2.1.2.3). Catalysed by phosphoribosylaminoimidazolecarboxamide formyltransferase / IMP cyclohydrolase: purH (P0E69_18400).
11) 1-(5'-Phosphoribosyl)-5-formamido-4-imidazolecarboxamide <=> IMP. IMP + H2O <=> 1-(5'-Phosphoribosyl)-5-formamido-4-imidazolecarboxamide (R01127, EC 3.5.4.10). Catalysed by phosphoribosylaminoimidazolecarboxamide formyltransferase / IMP cyclohydrolase: purH.

Reaction sequence 8:
1) 5-Phospho-alpha-D-ribose 1-diphosphate <=> 1-(5-Phospho-D-ribosyl)-ATP. 1-(5-Phospho-D-ribosyl)-ATP + Diphosphate <=> ATP + 5-Phospho-alpha-D-ribose 1-diphosphate (R01071, EC 2.4.2.17). Catalysed by ATP phosphoribosyltransferase: hisG (P0E69_07810).
2) 1-(5-Phospho-D-ribosyl)-ATP <=> Phosphoribosyl-AMP. 1-(5-Phospho-D-ribosyl)-ATP + H2O <=> Phosphoribosyl-AMP + Diphosphate (R04035, EC 3.6.1.31). Catalysed by phosphoribosyl-AMP cyclohydrolase / phosphoribosyl-ATP pyrophosphohydrolase: hisIE (P0E69_07775).
3) Phosphoribosyl-AMP <=> 5-(5-Phospho-D-ribosylaminoformimino)-1-(5-phosphoribosyl)-imidazole-4-carboxamide. Phosphoribosyl-AMP + H2O <=> 5-(5-Phospho-D-ribosylaminoformimino)-1-(5-phosphoribosyl)-imidazole-4-carboxamide (R04037, EC 3.5.4.19). Catalysed by phosphoribosyl-AMP cyclohydrolase / phosphoribosyl-ATP pyrophosphohydrolase: hisIE.
4) 5-(5-Phospho-D-ribosylaminoformimino)-1-(5-phosphoribosyl)-imidazole-4-carboxamide <=> N-(5'-Phospho-D-1'-ribulosylformimino)-5-amino-1-(5''-phospho-D-ribosyl)-4-imidazolecarboxamide (R04640, EC 5.3.1.16). Catalysed by phosphoribosylformimino-5-aminoimidazole carboxamide ribotide isomerase: hisA (P0E69_07785).
5) N-(5'-Phospho-D-1'-ribulosylformimino)-5-amino-1-(5''-phospho-D-ribosyl)-4-imidazolecarboxamide <=> D-erythro-1-(Imidazol-4-yl)glycerol 3-phosphate. N-(5'-Phospho-D-1'-ribulosylformimino)-5-amino-1-(5''-phospho-D-ribosyl)-4-imidazolecarboxamide + L-Glutamine <=> D-erythro-1-(Imidazol-4-yl)glycerol 3-phosphate + 1-(5'-Phosphoribosyl)-5-amino-4-imidazolecarboxamide + L-Glutamate (R04558, EC 4.3.2.10). Catalysed by imidazole glycerol-phosphate synthase subunit HisF: hisF (P0E69_07780); imidazole glycerol-phosphate synthase subunit HisH: hisH (P0E69_07790).
6) D-erythro-1-(Imidazol-4-yl)glycerol 3-phosphate <=> 3-(Imidazol-4-yl)-2-oxopropyl phosphate. D-erythro-1-(Imidazol-4-yl)glycerol 3-phosphate <=> 3-(Imidazol-4-yl)-2-oxopropyl phosphate + H2O (R03457, EC 4.2.1.19). Catalysed by imidazoleglycerol-phosphate dehydratase / histidinol-phosphatase: hisB (P0E69_07795).
7) 3-(Imidazol-4-yl)-2-oxopropyl phosphate <=> L-Histidinol phosphate. L-Histidinol phosphate + 2-Oxoglutarate <=> 3-(Imidazol-4-yl)-2-oxopropyl phosphate + L-Glutamate (R03243, EC 2.6.1.9). Catalysed by histidinol-phosphate aminotransferase: hisC (P0E69_07800).
8) L-Histidinol phosphate <=> L-Histidinol. L-Histidinol phosphate + H2O <=> L-Histidinol + Orthophosphate (R03013, EC 3.1.3.15). Catalysed by imidazoleglycerol-phosphate dehydratase / histidinol-phosphatase: hisB.
9) L-Histidinol <=> L-Histidinal. L-Histidinol + NAD+ <=> L-Histidinal + NADH + H+ (R03012, EC 1.1.1.23). Catalysed by histidinol dehydrogenase: hisD (P0E69_07805).
10) L-Histidinal <=> L-Histidine. L-Histidinal + H2O + NAD+ <=> L-Histidine + NADH + H+ (R01163, EC 1.1.1.23). Catalysed by histidinol dehydrogenase: hisD.

Reaction sequence 9:
1) UDP-N-acetyl-alpha-D-glucosamine <=> UDP-3-O-(3-hydroxytetradecanoyl)-N-acetylglucosamine. (3R)-3-Hydroxytetradecanoyl-[acyl-carrier protein] + UDP-N-acetyl-alpha-D-glucosamine <=> Acyl-carrier protein + UDP-3-O-(3-hydroxytetradecanoyl)-N-acetylglucosamine (R04567, EC 2.3.1.129). Catalysed by UDP-N-acetylglucosamine acyltransferase: lpxA (P0E69_04330).
2) UDP-3-O-(3-hydroxytetradecanoyl)-N-acetylglucosamine <=> UDP-3-O-(3-hydroxytetradecanoyl)-D-glucosamine. UDP-3-O-(3-hydroxytetradecanoyl)-N-acetylglucosamine + H2O <=> UDP-3-O-(3-hydroxytetradecanoyl)-D-glucosamine + Acetate (R04587, EC 3.5.1.108). Catalysed by UDP-3-O-[3-hydroxymyristoyl] N-acetylglucosamine deacetylase: lpxC (P0E69_16595).
3) UDP-3-O-(3-hydroxytetradecanoyl)-D-glucosamine <=> UDP-2,3-bis(3-hydroxytetradecanoyl)glucosamine. UDP-3-O-(3-hydroxytetradecanoyl)-D-glucosamine + (3R)-3-Hydroxytetradecanoyl-[acyl-carrier protein] <=> UDP-2,3-bis(3-hydroxytetradecanoyl)glucosamine + Acyl-carrier protein (R04550, EC 2.3.1.191). Catalysed by UDP-3-O-[3-hydroxymyristoyl] glucosamine N-acyltransferase: lpxD (P0E69_04320).
4) UDP-2,3-bis(3-hydroxytetradecanoyl)glucosamine <=> Lipid X. UDP-2,3-bis(3-hydroxytetradecanoyl)glucosamine + H2O <=> UMP + Lipid X (R04549, EC 3.6.1.54). Catalysed by UDP-2,3-diacylglucosamine hydrolase: lpxH (P0E69_14790).
5) UDP-2,3-bis(3-hydroxytetradecanoyl)glucosamine + Lipid X <=> Lipid A disaccharide. UDP-2,3-bis(3-hydroxytetradecanoyl)glucosamine + Lipid X <=> UDP + Lipid A disaccharide (R04606, EC 2.4.1.182). Catalysed by lipid-A-disaccharide synthase: lpxB (P0E69_04335).
6) Lipid A disaccharide <=> 2,3,2'3'-Tetrakis(3-hydroxytetradecanoyl)-D-glucosaminyl-1,6-beta-D-glucosamine 1,4'-bisphosphate. ATP + Lipid A disaccharide <=> ADP + 2,3,2'3'-Tetrakis(3-hydroxytetradecanoyl)-D-glucosaminyl-1,6-beta-D-glucosamine 1,4'-bisphosphate (R04657, EC 2.7.1.130). Catalysed by tetraacyldisaccharide 4'-kinase: lpxK (P0E69_13000).
7) 2,3,2'3'-Tetrakis(3-hydroxytetradecanoyl)-D-glucosaminyl-1,6-beta-D-glucosamine 1,4'-bisphosphate <=> 3-Deoxy-D-manno-octulosonyl-lipid IV(A). 2,3,2'3'-Tetrakis(3-hydroxytetradecanoyl)-D-glucosaminyl-1,6-beta-D-glucosamine 1,4'-bisphosphate + CMP-3-deoxy-D-manno-octulosonate <=> 3-Deoxy-D-manno-octulosonyl-lipid IV(A) + CMP (R04658, EC 2.4.99.12). Catalysed by 3-deoxy-D-manno-octulosonic-acid transferase: waaA (P0E69_19540).
8) 3-Deoxy-D-manno-octulosonyl-lipid IV(A) <=> KDO2-lipid IVA. 3-Deoxy-D-manno-octulosonyl-lipid IV(A) + CMP-3-deoxy-D-manno-octulosonate <=> KDO2-lipid IVA + CMP (R05074, EC 2.4.99.13). Catalysed by 3-deoxy-D-manno-octulosonic-acid transferase: waaA.
9) KDO2-lipid IVA <=> Lauroyl-KDO2-lipid IV(A). Dodecanoyl-[acyl-carrier protein] + KDO2-lipid IVA <=> Lauroyl-KDO2-lipid IV(A) + Acyl-carrier protein (R05146, EC 2.3.1.241). Catalysed by Kdo2-lipid IVA lauroyltransferase/acyltransferase: P0E69_12435.
10) Lauroyl-KDO2-lipid IV(A) <=> KDO2-lipid A. Tetradecanoyl-[acp] + Lauroyl-KDO2-lipid IV(A) <=> KDO2-lipid A + Acyl-carrier protein (R05075, EC 2.3.1.243). Catalysed by lauroyl-Kdo2-lipid IVA myristoyltransferase: lpxM (P0E69_09230).

Reaction sequence 10:
1) alpha-D-Glucose <=> alpha-D-Glucose 6-phosphate. ATP + alpha-D-Glucose <=> ADP + alpha-D-Glucose 6-phosphate (R01786, EC 2.7.1.2). Catalysed by glucokinase: glk (P0E69_05615).
2) alpha-D-Glucose 6-phosphate <=> D-Fructose 6-phosphate. Reaction R13199 (P0E69_03320, P0E69_03325), as in step 9 of reaction sequence 5.
3) D-Fructose 6-phosphate <=> D-Fructose 1,6-bisphosphate. ATP + D-Fructose 6-phosphate <=> ADP + D-Fructose 1,6-bisphosphate (R00756, EC 2.7.1.11). Catalysed by 6-phosphofructokinase 1: pfkA (P0E69_19405).
4) D-Fructose 1,6-bisphosphate <=> Glycerone phosphate + D-Glyceraldehyde 3-phosphate (R01068, EC 4.1.2.13). Catalysed by fructose-bisphosphate aldolase, class II: fbaA (P0E69_03720).
5) Glycerone phosphate <=> D-Glyceraldehyde 3-phosphate. D-Glyceraldehyde 3-phosphate <=> Glycerone phosphate (R01015, EC 5.3.1.1). Catalysed by triosephosphate isomerase (TIM): tpiA (P0E69_19395).
6) D-Glyceraldehyde 3-phosphate <=> 3-Phospho-D-glyceroyl phosphate. D-Glyceraldehyde 3-phosphate + Orthophosphate + NAD+ <=> 3-Phospho-D-glyceroyl phosphate + NADH + H+ (R01061, EC 1.2.1.12). Catalysed by glyceraldehyde 3-phosphate dehydrogenase (phosphorylating): gapA (P0E69_09910).
7) 3-Phospho-D-glyceroyl phosphate <=> 3-Phospho-D-glycerate. ATP + 3-Phospho-D-glycerate <=> ADP + 3-Phospho-D-glyceroyl phosphate (R01512, EC 2.7.2.3). Catalysed by phosphoglycerate kinase: pgk (P0E69_03715).
8) 3-Phospho-D-glycerate <=> 2-Phospho-D-glycerate. 2-Phospho-D-glycerate <=> 3-Phospho-D-glycerate (R01518, EC 5.4.2.11, 5.4.2.12). Catalysed by 2,3-bisphosphoglycerate-dependent phosphoglycerate mutase: gpmA (P0E69_14040); 2,3-bisphosphoglycerate-independent phosphoglycerate mutase: gpmM (P0E69_19455); 2,3-bisphosphoglycerate-dependent phosphoglycerate mutase: gpmB (P0E69_17130).
9) 2-Phospho-D-glycerate <=> Phosphoenolpyruvate. 2-Phospho-D-glycerate <=> Phosphoenolpyruvate + H2O (R00658, EC 4.2.1.11). Catalysed by enolase 1/2/3: eno (P0E69_16280).
10) Phosphoenolpyruvate <=> Pyruvate. ATP + Pyruvate <=> ADP + Phosphoenolpyruvate (R00200, EC 2.7.1.40). Catalysed by pyruvate kinase: pyk (P0E69_09255), pykF (P0E69_11545).

Reaction sequence 11:
1) L-Aspartate <=> 4-Phospho-L-aspartate. ATP + L-Aspartate <=> ADP + 4-Phospho-L-aspartate (R00480, EC 2.7.2.4). Catalysed by aspartate kinase: lysC (P0E69_18320); bifunctional aspartokinase / homoserine dehydrogenase 1: thrA (P0E69_17100); bifunctional aspartokinase / homoserine dehydrogenase 2: P0E69_19300.
2) 4-Phospho-L-aspartate <=> L-Aspartate 4-semialdehyde. L-Aspartate 4-semialdehyde + Orthophosphate + NADP+ <=> 4-Phospho-L-aspartate + NADPH + H+ (R02291, EC 1.2.1.11). Catalysed by aspartate-semialdehyde dehydrogenase: asd (P0E69_00865).
3) L-Aspartate 4-semialdehyde <=> (2S,4S)-4-Hydroxy-2,3,4,5-tetrahydrodipicolinate. L-Aspartate 4-semialdehyde + Pyruvate <=> (2S,4S)-4-Hydroxy-2,3,4,5-tetrahydrodipicolinate + H2O (R10147, EC 4.3.3.7). Catalysed by 4-hydroxy-tetrahydrodipicolinate synthase: dapA (P0E69_05280), dapA (P0E69_11395), P0E69_21800.
4) (2S,4S)-4-Hydroxy-2,3,4,5-tetrahydrodipicolinate <=> 2,3,4,5-Tetrahydrodipicolinate. 2,3,4,5-Tetrahydrodipicolinate + NAD+ + H2O <=> (2S,4S)-4-Hydroxy-2,3,4,5-tetrahydrodipicolinate + NADH + H+ (R04198, EC 1.17.1.8). Catalysed by 4-hydroxy-tetrahydrodipicolinate reductase: dapB (P0E69_16915). Alternatively: 2,3,4,5-Tetrahydrodipicolinate + NADP+ + H2O <=> (2S,4S)-4-Hydroxy-2,3,4,5-tetrahydrodipicolinate + NADPH + H+ (R04199, EC 1.17.1.8). Catalysed by 4-hydroxy-tetrahydrodipicolinate reductase: dapB.
5) 2,3,4,5-Tetrahydrodipicolinate <=> N-Succinyl-2-L-amino-6-oxoheptanedioate. Succinyl-CoA + 2,3,4,5-Tetrahydrodipicolinate + H2O <=> CoA + N-Succinyl-2-L-amino-6-oxoheptanedioate (R04365, EC 2.3.1.117). Catalysed by 2,3,4,5-tetrahydropyridine-2,6-dicarboxylate N-succinyltransferase: dapD (P0E69_04255).
6) N-Succinyl-2-L-amino-6-oxoheptanedioate <=> N-Succinyl-LL-2,6-diaminoheptanedioate. N-Succinyl-LL-2,6-diaminoheptanedioate + 2-Oxoglutarate <=> N-Succinyl-2-L-amino-6-oxoheptanedioate + L-Glutamate (R04475, EC 2.6.1.17). Catalysed by acetylornithine/N-succinyldiaminopimelate aminotransferase: P0E69_01220.
7) N-Succinyl-LL-2,6-diaminoheptanedioate <=> LL-2,6-Diaminoheptanedioate. N-Succinyl-LL-2,6-diaminoheptanedioate + H2O <=> Succinate + LL-2,6-Diaminoheptanedioate (R02734, EC 3.5.1.18). Catalysed by succinyl-diaminopimelate desuccinylase: dapE (P0E69_05320).
8) LL-2,6-Diaminoheptanedioate <=> meso-2,6-Diaminoheptanedioate (R02735, EC 5.1.1.7). Catalysed by diaminopimelate epimerase: dapF (P0E69_18945).
9) meso-2,6-Diaminoheptanedioate <=> L-Lysine. meso-2,6-Diaminoheptanedioate <=> L-Lysine + CO2 (R00451, EC 4.1.1.20). Catalysed by diaminopimelate decarboxylase: lysA (P0E69_04000).

Reaction sequence 12 (genes listed for only part of it):
1) L-Aspartate <=> 4-Phospho-L-aspartate. Reaction R00480 (lysC, thrA, P0E69_19300), as in step 1 of reaction sequence 11.
2) 4-Phospho-L-aspartate <=> L-Aspartate 4-semialdehyde. Reaction R02291 (asd), as in step 2 of reaction sequence 11.
3) L-Aspartate 4-semialdehyde <=> L-Homoserine. L-Homoserine + NAD+ <=> L-Aspartate 4-semialdehyde + NADH + H+ (R01773, EC 1.1.1.3). Catalysed by bifunctional aspartokinase / homoserine dehydrogenase 1: thrA; bifunctional aspartokinase / homoserine dehydrogenase 2: P0E69_19300. Alternatively: L-Homoserine + NADP+ <=> L-Aspartate 4-semialdehyde + NADPH + H+ (R01775, EC 1.1.1.3). Catalysed by bifunctional aspartokinase / homoserine dehydrogenase 1: thrA; bifunctional aspartokinase / homoserine dehydrogenase 2: P0E69_19300.
4) L-Homoserine <=> O-Succinyl-L-homoserine. Succinyl-CoA + L-Homoserine <=> CoA + O-Succinyl-L-homoserine (R01777, EC 2.3.1.46). Catalysed by homoserine O-acetyltransferase/O-succinyltransferase: P0E69_07005; homoserine O-succinyltransferase/O-acetyltransferase: metA (P0E69_18365).
5) O-Succinyl-L-homoserine <=> L-Cystathionine. O-Succinyl-L-homoserine + L-Cysteine <=> L-Cystathionine + Succinate (R03260, EC 2.5.1.48). Catalysed by cystathionine gamma-synthase: metB (P0E69_19305).
6) From the product of step 3: L-Homoserine <=> O-Phospho-L-homoserine. ATP + L-Homoserine <=> ADP + O-Phospho-L-homoserine (R01771, EC 2.7.1.39). Catalysed by homoserine kinase: thrB (P0E69_17095).
7) O-Phospho-L-homoserine <=> L-Cystathionine. Reaction R13363. No gene is listed for this step.
8) L-Cystathionine <=> L-Homocysteine. L-Cystathionine + H2O <=> L-Homocysteine + Ammonia + Pyruvate (R01286, EC 4.4.1.13). Catalysed by cysteine-S-conjugate beta-lyase: metC (P0E69_03435); cysteine-S-conjugate beta-lyase: P0E69_09140, P0E69_10605.
9) L-Homocysteine <=> L-Methionine. 5-Methyltetrahydrofolate + L-Homocysteine <=> Tetrahydrofolate + L-Methionine (R00946, EC 2.1.1.13). Catalysed by 5-methyltetrahydrofolate--homocysteine methyltransferase: metH (P0E69_18340). Alternatively: 5-Methyltetrahydropteroyltri-L-glutamate + L-Homocysteine <=> Tetrahydropteroyltri-L-glutamate + L-Methionine (R04405, EC 2.1.1.14). Catalysed by 5-methyltetrahydropteroyltriglutamate--homocysteine methyltransferase: P0E69_08705, metE (P0E69_18690).

Reaction sequence 13:
1) Malonyl-[acyl-carrier protein] <=> Malonyl-[acp] methyl ester. S-Adenosyl-L-methionine + Malonyl-[acyl-carrier protein] <=> S-Adenosyl-L-homocysteine + Malonyl-[acp] methyl ester (R09543, EC 2.1.1.197). Catalysed by malonyl-CoA O-methyltransferase: bioC (P0E69_13940).
2) Malonyl-[acp] methyl ester <=> 3-Ketoglutaryl-[acp] methyl ester. Malonyl-[acp] methyl ester + Malonyl-[acyl-carrier protein] <=> 3-Ketoglutaryl-[acp] methyl ester + CO2 + Acyl-carrier protein (R10115, EC 2.3.1.179, 2.3.1.41). Catalysed by 3-oxoacyl-[acyl-carrier-protein] synthase I: fabB; 3-oxoacyl-[acyl-carrier-protein] synthase II: fabF, P0E69_20450.
3) 3-Ketoglutaryl-[acp] methyl ester <=> 3-Hydroxyglutaryl-[acp] methyl ester. 3-Ketoglutaryl-[acp] methyl ester + NADPH + H+ <=> 3-Hydroxyglutaryl-[acp] methyl ester + NADP+ (R10116, EC 1.1.1.100). Catalysed by 3-oxoacyl-[acyl-carrier protein] reductase: fabG, P0E69_15455, P0E69_20435, P0E69_22045.
4) 3-Hydroxyglutaryl-[acp] methyl ester <=> Enoylglutaryl-[acp] methyl ester. 3-Hydroxyglutaryl-[acp] methyl ester <=> Enoylglutaryl-[acp] methyl ester + H2O (R10117, EC 4.2.1.59). Catalysed by 3-hydroxyacyl-[acyl-carrier-protein] dehydratase: fabZ.
5) Enoylglutaryl-[acp] methyl ester <=> Glutaryl-[acp] methyl ester. Enoylglutaryl-[acp] methyl ester + NADPH + H+ <=> Glutaryl-[acp] methyl ester + NADP+ (R10118, EC 1.3.1.10). Catalysed by enoyl-[acyl-carrier protein] reductase I: fabI.
6) Glutaryl-[acp] methyl ester <=> 3-Ketopimeloyl-[acp] methyl ester. Glutaryl-[acp] methyl ester + Malonyl-[acyl-carrier protein] <=> 3-Ketopimeloyl-[acp] methyl ester + CO2 + Acyl-carrier protein (R10119, EC 2.3.1.179, 2.3.1.41). Catalysed by 3-oxoacyl-[acyl-carrier-protein] synthase I: fabB; 3-oxoacyl-[acyl-carrier-protein] synthase II: fabF, P0E69_20450.
7) 3-Ketopimeloyl-[acp] methyl ester <=> 3-Hydroxypimeloyl-[acp] methyl ester. 3-Ketopimeloyl-[acp] methyl ester + NADPH + H+ <=> 3-Hydroxypimeloyl-[acp] methyl ester + NADP+ (R10120, EC 1.1.1.100). Catalysed by 3-oxoacyl-[acyl-carrier protein] reductase: fabG, P0E69_15455, P0E69_20435, P0E69_22045.
8) 3-Hydroxypimeloyl-[acp] methyl ester <=> Enoylpimeloyl-[acp] methyl ester. 3-Hydroxypimeloyl-[acp] methyl ester <=> Enoylpimeloyl-[acp] methyl ester + H2O (R10121, EC 4.2.1.59). Catalysed by 3-hydroxyacyl-[acyl-carrier-protein] dehydratase: fabZ.
9) Enoylpimeloyl-[acp] methyl ester <=> Pimeloyl-[acyl-carrier protein] methyl ester. Enoylpimeloyl-[acp] methyl ester + NADPH + H+ <=> Pimeloyl-[acyl-carrier protein] methyl ester + NADP+ (R10122, EC 1.3.1.10). Catalysed by enoyl-[acyl-carrier protein] reductase I: fabI.
10) Pimeloyl-[acyl-carrier protein] methyl ester <=> Pimeloyl-[acyl-carrier protein]. Pimeloyl-[acyl-carrier protein] methyl ester + H2O <=> Pimeloyl-[acyl-carrier protein] + Methanol (R09725, EC 3.1.1.85). Catalysed by pimeloyl-[acyl-carrier protein] methyl ester esterase: bioH (P0E69_00990).

Reaction sequence 14:
1) GTP <=> 2,5-Diamino-6-(5-phospho-D-ribosylamino)pyrimidin-4(3H)-one. GTP + 4 H2O <=> Formate + 2,5-Diamino-6-(5-phospho-D-ribosylamino)pyrimidin-4(3H)-one + 2 Orthophosphate (R00425, EC 3.5.4.25). Catalysed by GTP cyclohydrolase II: ribA (P0E69_11040).
2) 2,5-Diamino-6-(5-phospho-D-ribosylamino)pyrimidin-4(3H)-one <=> 5-Amino-6-(5'-phosphoribosylamino)uracil. 2,5-Diamino-6-(5-phospho-D-ribosylamino)pyrimidin-4(3H)-one + H2O <=> 5-Amino-6-(5'-phosphoribosylamino)uracil + Ammonia (R03459, EC 3.5.4.26). Catalysed by diaminohydroxyphosphoribosylaminopyrimidine deaminase / 5-amino-6-(5-phosphoribosylamino)uracil reductase: ribD (P0E69_15195).
3) 5-Amino-6-(5'-phosphoribosylamino)uracil <=> 5-Amino-6-(5'-phospho-D-ribitylamino)uracil. 5-Amino-6-(5'-phospho-D-ribitylamino)uracil + NADP+ <=> 5-Amino-6-(5'-phosphoribosylamino)uracil + NADPH + H+ (R03458, EC 1.1.1.193). Catalysed by diaminohydroxyphosphoribosylaminopyrimidine deaminase / 5-amino-6-(5-phosphoribosylamino)uracil reductase: ribD.
4) 5-Amino-6-(5'-phospho-D-ribitylamino)uracil <=> 5-Amino-6-(1-D-ribitylamino)uracil. 5-Amino-6-(5'-phospho-D-ribitylamino)uracil + H2O <=> 5-Amino-6-(1-D-ribitylamino)uracil + Orthophosphate (R07280, EC 3.1.3.104). Catalysed by FMN hydrolase / 5-amino-6-(5-phospho-D-ribitylamino)uracil phosphatase: yigB (P0E69_18930).
5) New starting compound: D-Ribulose 5-phosphate <=> L-3,4-Dihydroxybutan-2-one 4-phosphate. D-Ribulose 5-phosphate <=> L-3,4-Dihydroxybutan-2-one 4-phosphate + Formate (R07281, EC 4.1.99.12). Catalysed by 3,4-dihydroxy 2-butanone 4-phosphate synthase: ribB (P0E69_03275).
6) 5-Amino-6-(1-D-ribitylamino)uracil + L-3,4-Dihydroxybutan-2-one 4-phosphate <=> 6,7-Dimethyl-8-(D-ribityl)lumazine. 5-Amino-6-(1-D-ribitylamino)uracil + L-3,4-Dihydroxybutan-2-one 4-phosphate <=> 6,7-Dimethyl-8-(D-ribityl)lumazine + 2 H2O + Orthophosphate (R04457, EC 2.5.1.78). Catalysed by 6,7-dimethyl-8-ribityllumazine synthase: ribE (P0E69_15190).
7) 6,7-Dimethyl-8-(D-ribityl)lumazine <=> Riboflavin. 2 6,7-Dimethyl-8-(D-ribityl)lumazine <=> Riboflavin + 5-Amino-6-(1-D-ribitylamino)uracil (R00066, EC 2.5.1.9). Catalysed by riboflavin synthase: P0E69_11520.
8) Riboflavin <=> FMN. ATP + Riboflavin <=> ADP + FMN (R00549, EC 2.7.1.26). Catalysed by riboflavin kinase / FMN adenylyltransferase: ribF (P0E69_17005).
9) FMN <=> FAD. ATP + FMN <=> Diphosphate + FAD (R00161, EC 2.7.7.2). Catalysed by riboflavin kinase / FMN adenylyltransferase: ribF.

Reaction sequence 15:
1) Chorismate <=> Isochorismate (R01717, EC 5.4.4.2). Catalysed by menaquinone-specific isochorismate synthase: menF (P0E69_06100).
2) Isochorismate <=> 2-Succinyl-5-enolpyruvyl-6-hydroxy-3-cyclohexene-1-carboxylate. Isochorismate + 2-Oxoglutarate <=> 2-Succinyl-5-enolpyruvyl-6-hydroxy-3-cyclohexene-1-carboxylate + CO2 (R08165, EC 2.2.1.9). Catalysed by 2-succinyl-5-enolpyruvyl-6-hydroxy-3-cyclohexene-1-carboxylate synthase: menD (P0E69_06105).
3) 2-Succinyl-5-enolpyruvyl-6-hydroxy-3-cyclohexene-1-carboxylate <=> (1R,6R)-6-Hydroxy-2-succinylcyclohexa-2,4-diene-1-carboxylate. 2-Succinyl-5-enolpyruvyl-6-hydroxy-3-cyclohexene-1-carboxylate <=> (1R,6R)-6-Hydroxy-2-succinylcyclohexa-2,4-diene-1-carboxylate + Pyruvate (R08166, EC 4.2.99.20). Catalysed by 2-succinyl-6-hydroxy-2,4-cyclohexadiene-1-carboxylate synthase: menH (P0E69_06110).
4) (1R,6R)-6-Hydroxy-2-succinylcyclohexa-2,4-diene-1-carboxylate <=> 2-Succinylbenzoate. 2-Succinylbenzoate + H2O <=> (1R,6R)-6-Hydroxy-2-succinylcyclohexa-2,4-diene-1-carboxylate (R04031, EC 4.2.1.113). Catalysed by o-succinylbenzoate synthase: menC (P0E69_06120).
5) 2-Succinylbenzoate <=> 2-Succinylbenzoyl-CoA. ATP + 2-Succinylbenzoate + CoA <=> AMP + Diphosphate + 2-Succinylbenzoyl-CoA (R04030, EC 6.2.1.26). Catalysed by o-succinylbenzoate---CoA ligase: menE (P0E69_06125).
6) 2-Succinylbenzoyl-CoA <=> 1,4-Dihydroxy-2-naphthoyl-CoA. 2-Succinylbenzoyl-CoA <=> 1,4-Dihydroxy-2-naphthoyl-CoA + H2O (R07263, EC 4.1.3.36). Catalysed by naphthoate synthase: menB (P0E69_06115).
7) 1,4-Dihydroxy-2-naphthoyl-CoA <=> 1,4-Dihydroxy-2-naphthoate. 1,4-Dihydroxy-2-naphthoyl-CoA + H2O <=> 1,4-Dihydroxy-2-naphthoate + CoA (R07262, EC 3.1.2.28). Catalysed by 1,4-dihydroxy-2-naphthoyl-CoA hydrolase: P0E69_11595.
8) 1,4-Dihydroxy-2-naphthoate + all-trans-Polyprenyl diphosphate <=> Demethylmenaquinol. all-trans-Polyprenyl diphosphate + 1,4-Dihydroxy-2-naphthoate <=> Demethylmenaquinol + Diphosphate + CO2 (R10757, EC 2.5.1.74). Catalysed by 1,4-dihydroxy-2-naphthoate polyprenyltransferase: P0E69_19345.
9) Demethylmenaquinol <=> Menaquinol. Demethylmenaquinol + S-Adenosyl-L-methionine <=> Menaquinol + S-Adenosyl-L-homocysteine (R09736, EC 2.1.1.163). Catalysed by demethylmenaquinone methyltransferase / 2-methoxy-6-polyprenyl-1,4-benzoquinol methylase: ubiE (P0E69_18660).

Reaction sequence 16:
1) Chorismate <=> 4-Hydroxybenzoate. 4-Hydroxybenzoate + Pyruvate <=> Chorismate (R01302, EC 4.1.3.40). Catalysed by chorismate lyase: P0E69_18260.
2) 4-Hydroxybenzoate + all-trans-Polyprenyl diphosphate <=> 4-Hydroxy-3-polyprenylbenzoate. all-trans-Polyprenyl diphosphate + 4-Hydroxybenzoate <=> 4-Hydroxy-3-polyprenylbenzoate + Diphosphate (R05000, EC 2.5.1.39). Catalysed by 4-hydroxybenzoate polyprenyltransferase: ubiA (P0E69_18255).
3) 4-Hydroxy-3-polyprenylbenzoate <=> 2-Polyprenylphenol. 2-Polyprenylphenol + CO2 <=> 4-Hydroxy-3-polyprenylbenzoate (R04985, EC 4.1.1.98). Catalysed by 4-hydroxy-3-polyprenylbenzoate decarboxylase: ubiD (P0E69_18610); flavin prenyltransferase: P0E69_05920.
4) 2-Polyprenylphenol <=> 2-Polyprenyl-6-hydroxyphenol. 2-Polyprenylphenol + NADPH + H+ + Oxygen <=> 2-Polyprenyl-6-hydroxyphenol + NADP+ + H2O (R08768, EC 1.14.13.240). Catalysed by 2-polyprenylphenol 6-hydroxylase: ubiI (P0E69_03785).
5) 2-Polyprenyl-6-hydroxyphenol <=> 2-Polyprenyl-6-methoxyphenol. 2-Polyprenyl-6-hydroxyphenol + S-Adenosyl-L-methionine <=> 2-Polyprenyl-6-methoxyphenol + S-Adenosyl-L-homocysteine (R08769, EC 2.1.1.222). Catalysed by 2-polyprenyl-6-hydroxyphenyl methylase / 3-demethylubiquinone-9 3-methyltransferase: ubiG (P0E69_06165).
6) 2-Polyprenyl-6-methoxyphenol <=> 2-Methoxy-6-all-trans-polyprenyl-1,4-benzoquinol. 2-Polyprenyl-6-methoxyphenol + Oxygen <=> 2-Methoxy-6-all-trans-polyprenyl-1,4-benzoquinol + H2O (R12658, EC 1.14.13.-). Catalysed by 2-octaprenyl-6-methoxyphenol hydroxylase: ubiH (P0E69_03780).
7) 2-Methoxy-6-all-trans-polyprenyl-1,4-benzoquinol <=> 5-Methoxy-2-methyl-3-(all-trans-polyprenyl)benzene-1,4-diol. S-Adenosyl-L-methionine + 2-Methoxy-6-all-trans-polyprenyl-1,4-benzoquinol <=> S-Adenosyl-L-homocysteine + 5-Methoxy-2-methyl-3-(all-trans-polyprenyl)benzene-1,4-diol (R09737, EC 2.1.1.201). Catalysed by demethylmenaquinone methyltransferase / 2-methoxy-6-polyprenyl-1,4-benzoquinol methylase: ubiE.
8) 5-Methoxy-2-methyl-3-(all-trans-polyprenyl)benzene-1,4-diol <=> 3-Demethylubiquinol. 5-Methoxy-2-methyl-3-(all-trans-polyprenyl)benzene-1,4-diol + Reduced acceptor + Oxygen <=> 3-Demethylubiquinol + Acceptor + H2O (R12067, EC 1.14.99.60). Catalysed by 3-demethoxyubiquinol 3-hydroxylase: ubiF (P0E69_14450).
9) 3-Demethylubiquinol <=> Ubiquinol. S-Adenosyl-L-methionine + 3-Demethylubiquinol <=> S-Adenosyl-L-homocysteine + Ubiquinol (R12657, EC 2.1.1.64). Catalysed by 2-polyprenyl-6-hydroxyphenyl methylase / 3-demethylubiquinone-9 3-methyltransferase: ubiG.

Reaction sequence 17:
1) D-Glyceraldehyde 3-phosphate + Pyruvate <=> 1-Deoxy-D-xylulose 5-phosphate. Pyruvate + D-Glyceraldehyde 3-phosphate <=> 1-Deoxy-D-xylulose 5-phosphate + CO2 (R05636, EC 2.2.1.7). Catalysed by 1-deoxy-D-xylulose-5-phosphate synthase: dxs (P0E69_15165).
2) 1-Deoxy-D-xylulose 5-phosphate <=> 2-C-Methyl-D-erythritol 4-phosphate. 2-C-Methyl-D-erythritol 4-phosphate + NADP+ <=> 1-Deoxy-D-xylulose 5-phosphate + NADPH + H+ (R05688, EC 1.1.1.267). Catalysed by 1-deoxy-D-xylulose-5-phosphate reductoisomerase: ispC (P0E69_04290).
3) 2-C-Methyl-D-erythritol 4-phosphate <=> 4-(Cytidine 5'-diphospho)-2-C-methyl-D-erythritol. 2-C-Methyl-D-erythritol 4-phosphate + CTP <=> 4-(Cytidine 5'-diphospho)-2-C-methyl-D-erythritol + Diphosphate (R05633, EC 2.7.7.60). Catalysed by 2-C-methyl-D-erythritol 4-phosphate cytidylyltransferase: ispD (P0E69_16215).
4) 4-(Cytidine 5'-diphospho)-2-C-methyl-D-erythritol <=> 2-Phospho-4-(cytidine 5'-diphospho)-2-C-methyl-D-erythritol. 4-(Cytidine 5'-diphospho)-2-C-methyl-D-erythritol + ATP <=> 2-Phospho-4-(cytidine 5'-diphospho)-2-C-methyl-D-erythritol + ADP (R05634, EC 2.7.1.148). Catalysed by 4-diphosphocytidyl-2-C-methyl-D-erythritol kinase: ispE (P0E69_08970).

Name of this pathway: Metabolic pathways - Chimaeribacter arupi
KEGG pathway caru01100
